Lipopolysaccharide biosynthesis in Moraxella catarrhalis O35E
Subsystem of AGORA2 Moraxella catarrhalis O35E, a genome-scale metabolic model of Moraxella catarrhalis O35E, version 2.01. It holds 30 reactions and 18 genes.
Reactions are grouped by the subsystem they have in other AGORA2 strains.

- D-Arabinose 5-phosphate + H2O + Phosphoenolpyruvate <-> 3-Deoxy-D-manno-octulosonate 8-phosphate + phosphate in the cytoplasm. 3-deoxy-D-manno-octulosonic-acid 8-phosphate synthease, reversible (EC 2.5.1.55), encoded by EA1_RS05845. MetaNetX MNXR3176.
- H2O + 3-Deoxy-D-manno-octulosonate 8-phosphate -> 3-Deoxy-D-manno-2-octulosonate + phosphate in the cytoplasm. 3-deoxy-manno-octulosonate-8-phosphatase (EC 3.1.3.45), encoded by EA1_RS04130 or WP_003673109.1. MetaNetX MNXR3175.
- CTP + 3-Deoxy-D-manno-2-octulosonate -> CMP-3-deoxy-D-manno-octulosonate + Diphosphate in the cytoplasm. 3-deoxy-manno-octulosonate cytidylyltransferase (EC 2.7.7.38), encoded by kdsB or EA1_RS03705 or EA1_RS02505 or DQN50_RS02545. MetaNetX MNXR69298.
- CMP-3-deoxy-D-manno-octulosonate + KDO-lipid IV(A) <-> CMP + H+ + KDO(2)-lipid IV(A) in the cytoplasm. 3-deoxy-D-manno-octulosonic acid transferase (EC 2.4.99.13), encoded by EA1_RS06100. MetaNetX MNXR3620.
- Dodecanoyl-ACP (n-C12:0ACP) + KDO(2)-lipid IV(A) -> acyl carrier protein + KDO(2)-lipid IV(A) with laurate in the cytoplasm. Endotoxin Synthesis (lauroyl transferase) (EC 2.3.1.-), encoded by EA1_RS03875 or EA1_RS05265. MetaNetX MNXR37169.
- KDO(2)-lipid IV(A) with laurate + Myristoyl-ACP (n-C14:0ACP) -> acyl carrier protein + KDO(2)-lipid (A) in the cytoplasm. Endotoxin Synthesis (myristoyl transferase) (EC 2.3.1.-), no gene assigned. MetaNetX MNXR26675.
- ADP-L-glycero-D-manno-heptose + KDO(2)-lipid (A) -> ADP + H+ + heptosyl-kdo2-lipidA in the cytoplasm. heptosyltransferase I (LPS core synthesis) (EC 2.4.1.-), no gene assigned. MetaNetX MNXR2941.
- ADP-L-glycero-D-manno-heptose + heptosyl-kdo2-lipidA -> ADP + H+ + heptosyl-heptosyl-kdo2-lipidA in the cytoplasm. heptosyltransferase II (LPS core synthesis) (EC 2.4.1.-), no gene assigned. MetaNetX MNXR2942.
- ATP + heptosyl-heptosyl-kdo2-lipidA -> ADP + H+ + phospho-heptosyl-heptosyl-kdo2-lipidA in the cytoplasm. LPS heptose kinase I (LPS core synthesis) (EC 2.7.1.166), no gene assigned. MetaNetX MNXR69227.
- ADP-L-glycero-D-manno-heptose + phospho-heptosyl-heptosyl-kdo2-lipidA -> ADP + H+ + heptosyl-phospho-heptosyl-heptosyl-kdo2-lipidA in the cytoplasm. heptosyltransferase III (LPS core synthesis) (EC 2.4.1.-), no gene assigned. MetaNetX MNXR83108.
- ATP + heptosyl-phospho-heptosyl-heptosyl-kdo2-lipidA -> ADP + H+ + phospho-heptosyl-phospho-heptosyl-heptosyl-kdo2-lipidA in the cytoplasm. LPS heptose kinase II (LPS core synthesis) (EC 2.7.1.167), no gene assigned. MetaNetX MNXR69228.
- CMP-3-deoxy-D-manno-octulosonate + phospho-heptosyl-phospho-heptosyl-heptosyl-kdo2-lipidA -> CMP + H+ + kdo-phospho-heptosyl-phospho-heptosyl-heptosyl-kdo2-lipidA in the cytoplasm. 3-deoxy-D-manno-octulosonic acid transferase III (LPS core biosynthesis) (EC 2.4.99.12), no gene assigned. MetaNetX MNXR69478.
- dTDP-L-rhamnose + kdo-phospho-heptosyl-phospho-heptosyl-heptosyl-kdo2-lipidA -> dTDP + H+ + inner core oligosaccharide lipid A (E coli) in the cytoplasm. rhamnosyltransferase I (LPS core biosynthesis) (EC 2.4.1.-), no gene assigned. MetaNetX MNXR94267.
- inner core oligosaccharide lipid A (E coli) + UDPglucose -> glucosyl-inner core oligosaccharide lipid A + H+ + UDP in the cytoplasm. glucosyltransferase I (LPS core synthesis) (EC 2.4.1.-), no gene assigned. MetaNetX MNXR94192.
- glucosyl-inner core oligosaccharide lipid A + UDPglucose -> galactosyl-glucosyl-inner core oligosaccharide lipid A + H+ + UDP in the cytoplasm. galactosyltransferase I (LPS core synthesis) (EC 2.4.1.-), no gene assigned. MetaNetX MNXR69104.
- galactosyl-glucosyl-inner core oligosaccharide lipid A + UDPglucose -> glucosyl-galactosyl-glucosyl-inner core oligosaccharide lipid A + H+ + UDP in the cytoplasm. glucosyltransferase II (LPS core synthesis) (EC 2.4.1.-), no gene assigned. MetaNetX MNXR69158.
- glucosyl-galactosyl-glucosyl-inner core oligosaccharide lipid A + UDPglucose -> glucosyl-glucosyl-galactosyl-glucosyl-inner core oligosaccharide lipid A + H+ + UDP in the cytoplasm. glucosyltransferase III (LPS core synthesis) (EC 2.4.1.-), no gene assigned. MetaNetX MNXR69159.
- ADP-L-glycero-D-manno-heptose + glucosyl-glucosyl-galactosyl-glucosyl-inner core oligosaccharide lipid A -> ADP + core oligosaccharide lipid A + H+ in the cytoplasm. heptosyltransferase IV (LPS core synthesis) (EC 2.4.1.56), no gene assigned. MetaNetX MNXR83109.
- CMP-3-deoxy-D-manno-octulosonate + 2,3,23-Tetrakis(beta-hydroxymyristoyl)-D-glucosaminyl-1,6-beta-D-glucosamine 1,4-bisphosphate -> CMP + H+ + KDO-lipid IV(A) in the cytoplasm. 3-deoxy-D-manno-octulosonic acid transferase (EC 2.4.99.12), encoded by EA1_RS06100. MetaNetX MNXR3619.
- Sedoheptulose 7-phosphate <-> D-Glycero-D-manno-heptose 7-phosphate in the cytoplasm. sedoheptulose 7-phosphate isomerase (reversible) (EC 5.3.1.-), no gene assigned. MetaNetX MNXR19002.
- ATP + D-Glycero-D-manno-heptose 7-phosphate -> ADP + D-Glycero-D-manno-heptose 1,7-bisphosphate + H+ in the cytoplasm. D-glycero-D-manno-heptose 7-phosphate kinase (EC 2.7.1.167, 2.7.7.70), no gene assigned. MetaNetX MNXR58824.
- D-Glycero-D-manno-heptose 1,7-bisphosphate + H2O -> D-Glycero-D-manno-heptose 1-phosphate + phosphate in the cytoplasm. D-glycero-D-manno-heptose 1,7-bisphosphate phosphatase (EC 3.1.3.82, 3.1.3.83), no gene assigned. MetaNetX MNXR2786.
- ATP + D-Glycero-D-manno-heptose 1-phosphate + H+ -> ADP-D-glycero-D-manno-heptose + Diphosphate in the cytoplasm. D-glycero-D-manno-hepose 1-phosphate adenyltransferase (EC 2.7.1.167, 2.7.7.70), no gene assigned. MetaNetX MNXR74523.
- ADP-D-glycero-D-manno-heptose -> ADP-L-glycero-D-manno-heptose in the cytoplasm. ADP-D-glycero-D-manno-heptose epimerase (EC 5.1.3.20), no gene assigned. MetaNetX MNXR74422.
- dTDP-4-dehydro-6-deoxy-L-mannose(2-) + H+ + NADPH <-> dTDP-L-rhamnose + NADP+ in the cytoplasm. dTDP-4-dehydrorhamnose reductase, reversible (EC 1.1.1.133), no gene assigned. MetaNetX MNXR69950.
- H2O + UDP-3-O-(3-hydroxytetradecanoyl)-N-acetylglucosamine -> Acetate + UDP-3-O-(3-hydroxytetradecanoyl)-D-glucosamine in the cytoplasm. UDP-3-O-acetylglucosamine deacetylase (EC 3.5.1.108), encoded by WP_003663316.1 or EA1_RS02020. MetaNetX MNXR56025.
- (R)-3-Hydroxytetradecanoyl-[acyl-carrier protein] + UDP-3-O-(3-hydroxytetradecanoyl)-D-glucosamine -> acyl carrier protein + H+ + UDP-2,3-bis(3-hydroxytetradecanoyl)glucosamine in the cytoplasm. UDP-3-O-(3-hydroxymyristoyl)glucosamine acyltransferase (EC 2.3.1.191), encoded by EA1_RS02525. MetaNetX MNXR38093.
- 2,3-Bis(3-hydroxytetradecanoyl)-beta-D-glucosaminyl 1-phosphate + UDP-2,3-bis(3-hydroxytetradecanoyl)glucosamine -> H+ + Lipid A Disaccharide + UDP in the cytoplasm. Lipid A disaccaride synthase (EC 2.4.1.182), encoded by EA1_RS05160. MetaNetX MNXR55674.
- ATP + Lipid A Disaccharide -> ADP + H+ + 2,3,23-Tetrakis(beta-hydroxymyristoyl)-D-glucosaminyl-1,6-beta-D-glucosamine 1,4-bisphosphate in the cytoplasm. Tetraacyldisaccharide 4kinase (EC 2.7.1.130), encoded by EA1_RS03700 or WP_003673081.1. MetaNetX MNXR5010.
- H2O + UDP-2,3-bis(3-hydroxytetradecanoyl)glucosamine -> 2 H+ + 2,3-Bis(3-hydroxytetradecanoyl)-beta-D-glucosaminyl 1-phosphate + UMP in the cytoplasm. UDP-sugar hydrolase (EC 3.6.1.45), encoded by EA1_RS03000 or WP_003673006.1. MetaNetX MNXR5314.

Genes: EA1_RS06100, EA1_RS03875, EA1_RS05265, kdsB, EA1_RS03705, EA1_RS02505, DQN50_RS02545, EA1_RS04130, WP_003673109.1, EA1_RS05845, EA1_RS05160, EA1_RS03700, WP_003673081.1, EA1_RS02525, WP_003663316.1, EA1_RS02020, EA1_RS03000, WP_003673006.1